Prokaryote_Universal (emmamglass/reconstructor): formaldehyde oxidation II (glutathione-dependent)
Organism: an organism or community that the file does not name
5 reactions.
The model file names no subsystems; reactions are grouped by the subsystem or pathway that their identifiers have in BiGG, VMH, KEGG or MetaCyc, so a group may be only a fragment of its pathway.

- NADP + S-(Hydroxymethyl)glutathione <=> NADPH + H+ + S-Formylglutathione in the cytosol. S-(hydroxymethyl)glutathione:NADP+ oxidoreductase (EC 1.1.1.284), no gene assigned.
- S-(Hydroxymethyl)glutathione + NAD(P)+ <=> H+ + S-Formylglutathione + NADH-P-OR-NOP in the cytosol. S-(Hydroxymethyl)Glutathione:Nad+ Oxidoreductase (EC 1.1.1.284), no gene assigned.
- S-(Hydroxymethyl)glutathione + NAD(P)+ <=> H+ + S-Formylglutathione + NADH-P-OR-NOP in the cytosol. ADH3 (EC 1.1.1.284), no gene assigned.
- NADP + S-(Hydroxymethyl)glutathione <=> NADPH + H+ + S-Formylglutathione in the cytosol. S-(Hydroxymethyl)Glutathione:Nadp+ Oxidoreductase (EC 1.1.1.284), no gene assigned.
- NADP + S-(Hydroxymethyl)glutathione <=> NADPH + H+ + S-Formylglutathione in the cytosol. ADH3 (EC 1.1.1.284), no gene assigned.